Metabolic pathways - Sphaerochaeta associata (part 3 of 5)
KEGG pathway sass01100
Organism: Sphaerochaeta associata (Prokaryotes > Bacteria > Spirochaetota > Sphaerochaeta)
Projected from a reference pathway through KEGG orthologs, so not all of it need apply to this organism.

Isoleucine biosynthesis, pyruvate => 2-oxobutanoate (module M00535, partly present)
3. 2-Methylmaleate <=> D-erythro-3-Methylmalate. 2-Methylmaleate + H2O <=> D-erythro-3-Methylmalate (R03898, EC 4.2.1.35). Catalysed by 3-isopropylmalate/(R)-2-methylmalate dehydratase large subunit: leuC; 3-isopropylmalate/(R)-2-methylmalate dehydratase small subunit: leuD.
4. D-erythro-3-Methylmalate <=> 2-Oxobutanoate. 2-Oxobutanoate + CO2 + NADH + H+ <=> D-erythro-3-Methylmalate + NAD+ (R00994, EC 1.1.1.85). Catalysed by 3-isopropylmalate dehydrogenase: leuB.

Glycogen degradation, glycogen => glucose-6P (module M00855, partly present)
1. Starch <=> D-Glucose 1-phosphate. Starch + Orthophosphate <=> Amylose + D-Glucose 1-phosphate (R02111, EC 2.4.1.1). Catalysed by glycogen phosphorylase: MUG09_15335; 4-alpha-glucanotransferase: malQ (MUG09_04485), malQ (MUG09_08335); 4-alpha-glucanotransferase: MUG09_07465.
2. D-Glucose 1-phosphate <=> D-Glucose 6-phosphate (R08639, EC 5.4.2.2). Catalysed by phosphoglucomutase: MUG09_10680, MUG09_11490.

dTDP-L-Rha biosynthesis, Glc-1P => dTDP-L-Rha (module M00793, partly present)
1. D-Glucose 1-phosphate <=> dTDP-glucose. dTTP + D-Glucose 1-phosphate <=> Diphosphate + dTDP-glucose (R02328, EC 2.7.7.24). Catalysed by glucose-1-phosphate thymidylyltransferase: rfbA (MUG09_01510), MUG09_01585, rfbA (MUG09_02005).
2. dTDP-glucose <=> dTDP-4-oxo-6-deoxy-D-glucose. dTDP-glucose <=> dTDP-4-oxo-6-deoxy-D-glucose + H2O (R06513, EC 4.2.1.46). Catalysed by dTDP-glucose 4,6-dehydratase: rfbB (MUG09_01515), rfbB (MUG09_02010).
3. dTDP-4-oxo-6-deoxy-D-glucose <=> dTDP-4-dehydro-beta-L-rhamnose. Reaction R06514. No gene is listed for this step.
4. dTDP-4-dehydro-beta-L-rhamnose <=> dTDP-L-rhamnose. Reaction R02777. No gene is listed for this step.

GDP-Man biosynthesis, Man => GDP-Man (module M01015, partly present)
1. D-Mannose <=> D-Mannose 6-phosphate. ATP + D-Mannose <=> ADP + D-Mannose 6-phosphate (R01326, EC 2.7.1.1). Catalysed by hexokinase: MUG09_11500.
2. D-Mannose 6-phosphate <=> D-Mannose 1-phosphate (R01818, EC 5.4.2.8). Catalysed by phosphomannomutase: MUG09_01935, MUG09_05845, MUG09_07375, MUG09_10330.
3. D-Mannose 1-phosphate <=> GDP-mannose. Reaction R00885. No gene is listed for this step.

Further reactions
  Fumarate <=> (S)-Malate. (S)-Malate <=> Fumarate + H2O (R01082, EC 4.2.1.2). Catalysed by fumarate hydratase subunit alpha: MUG09_12540; fumarate hydratase subunit beta: MUG09_12535.
  Acetaldehyde <=> Acetyl-CoA. Acetaldehyde + CoA + NAD+ <=> Acetyl-CoA + NADH + H+ (R00228, EC 1.2.1.10). Catalysed by acetaldehyde dehydrogenase / alcohol dehydrogenase: adhE (MUG09_05490).
  Pyruvate <=> Oxaloacetate. ATP + Pyruvate + HCO3- <=> ADP + Orthophosphate + Oxaloacetate (R00344, EC 6.4.1.1). Catalysed by pyruvate carboxylase subunit B: MUG09_03230.
  2-Oxoglutarate <=> L-Glutamate. L-Glutamate + NADP+ + H2O <=> 2-Oxoglutarate + Ammonia + NADPH + H+ (R00248, EC 1.4.1.13, 1.4.1.4). Catalysed by glutamate dehydrogenase (NADP+): gdhA (MUG09_00310), gdhA (MUG09_10435); glutamate synthase (NADPH) small chain: gltA (MUG09_11860).
  D-Erythrose 4-phosphate + Glycerone phosphate <=> Sedoheptulose 1,7-bisphosphate. Sedoheptulose 1,7-bisphosphate <=> Glycerone phosphate + D-Erythrose 4-phosphate (R01829, EC 4.1.2.13). Catalysed by fructose-bisphosphate aldolase, class II: MUG09_10150, MUG09_16185, MUG09_16280.
  7,8-Dihydroneopterin 3'-triphosphate <=> 7,8-Dihydroneopterin. 7,8-Dihydroneopterin 3'-triphosphate + 3 H2O <=> 7,8-Dihydroneopterin + 3 Orthophosphate (R04620, EC 3.1.3.1). Catalysed by alkaline phosphatase: MUG09_14190.
  Dihydropteroate <=> Dihydrofolate. ATP + Dihydropteroate + L-Glutamate <=> ADP + Orthophosphate + Dihydrofolate (R02237, EC 6.3.2.12, 6.3.2.17). Catalysed by dihydrofolate synthase / folylpolyglutamate synthase: MUG09_09845.
  L-Methionine <=> S-Adenosyl-L-methionine. Orthophosphate + Diphosphate + S-Adenosyl-L-methionine <=> ATP + L-Methionine + H2O (R00177, EC 2.5.1.6). Catalysed by S-adenosylmethionine synthetase: metK (MUG09_00055), metK (MUG09_11080).
  5'-Methylthioadenosine <=> 5-Methylthio-D-ribose. 5'-Methylthioadenosine + H2O <=> Adenine + 5-Methylthio-D-ribose (R01401, EC 3.2.2.9). Catalysed by adenosylhomocysteine nucleosidase: MUG09_11480.
  S-Methyl-5-thio-D-ribose 1-phosphate <=> S-Methyl-5-thio-D-ribulose 1-phosphate (R04420, EC 5.3.1.23). Catalysed by methylthioribose-1-phosphate isomerase: mtnA (MUG09_08505), MUG09_09660, mtnA (MUG09_10430).
  2,3-Dimethyl-5-phytylquinol <=> gamma-Tocopherol (R07502, EC 5.5.1.24). Catalysed by tocopherol cyclase: MUG09_13800.
  2-Methyl-6-phytylquinol <=> delta-Tocopherol (R07503, EC 5.5.1.24). Catalysed by tocopherol cyclase: MUG09_13800.
  6-Geranylgeranyl-2,3-dimethylbenzene-1,4-diol <=> gamma-Tocotrienol. gamma-Tocotrienol <=> 6-Geranylgeranyl-2,3-dimethylbenzene-1,4-diol (R10624, EC 5.5.1.24). Catalysed by tocopherol cyclase: MUG09_13800.
  6-Geranylgeranyl-2-methylbenzene-1,4-diol <=> delta-Tocotrienol. delta-Tocotrienol <=> 6-Geranylgeranyl-2-methylbenzene-1,4-diol (R10623, EC 5.5.1.24). Catalysed by tocopherol cyclase: MUG09_13800.
  Geranylgeranyl diphosphate <=> Prephytoene diphosphate. 2 Geranylgeranyl diphosphate <=> Diphosphate + Prephytoene diphosphate (R02065, EC 2.5.1.32). Catalysed by 15-cis-phytoene synthase: MUG09_14440.
  Prephytoene diphosphate <=> 15-cis-Phytoene. Prephytoene diphosphate <=> Diphosphate + 15-cis-Phytoene (R04218, EC 2.5.1.32). Catalysed by 15-cis-phytoene synthase: MUG09_14440.
  Hydroxypyruvate <=> D-Glycerate. D-Glycerate + NAD+ <=> Hydroxypyruvate + NADH + H+ (R01388, EC 1.1.1.29). Catalysed by glycerate dehydrogenase: MUG09_00895.
  D-Glycerate <=> 2-Phospho-D-glycerate. D-Glycerate + ATP <=> 2-Phospho-D-glycerate + ADP (R08572, EC 2.7.1.165). Catalysed by glycerate 2-kinase: MUG09_12080.
  L-Glutamate <=> L-Glutamyl-tRNA(Glu). tRNA(Glu) + L-Glutamate + ATP <=> L-Glutamyl-tRNA(Glu) + Diphosphate + AMP (R05578, EC 6.1.1.17). Catalysed by glutamyl-tRNA synthetase: gltX (MUG09_10470).
  Protoporphyrinogen IX <=> Protoporphyrin. Protoporphyrinogen IX + 3 Quinone <=> Protoporphyrin + 3 Hydroquinone (R09489, EC 1.3.5.3). Catalysed by menaquinone-dependent protoporphyrinogen oxidase: MUG09_09005.
  2-Phosphoglycolate <=> Glycolate. 2-Phosphoglycolate + H2O <=> Glycolate + Orthophosphate (R01334, EC 3.1.3.18). Catalysed by phosphoglycolate phosphatase: MUG09_03355, MUG09_10415, MUG09_10685, MUG09_10805.
  Uridine <=> alpha-D-Ribose 1-phosphate. Uridine + Orthophosphate <=> Uracil + alpha-D-Ribose 1-phosphate (R01876, EC 2.4.2.3). Catalysed by uridine phosphorylase: udp (MUG09_08075).
  D-Ribulose 1-phosphate <=> Glycerone phosphate. D-Ribulose 1-phosphate <=> Glycerone phosphate + Glycolaldehyde (R12696, EC 4.1.2.17). Catalysed by L-fuculose-phosphate aldolase: MUG09_15765.
  5-Amino-6-(5'-phospho-D-ribitylamino)uracil <=> 5-Amino-6-(1-D-ribitylamino)uracil. 5-Amino-6-(5'-phospho-D-ribitylamino)uracil + H2O <=> 5-Amino-6-(1-D-ribitylamino)uracil + Orthophosphate (R07280, EC 3.1.3.104). Catalysed by 5-amino-6-(5-phospho-D-ribitylamino)uracil phosphatase: MUG09_16260.
  Riboflavin <=> FMN. ATP + Riboflavin <=> ADP + FMN (R00549, EC 2.7.1.26). Catalysed by riboflavin kinase / FMN adenylyltransferase: MUG09_01970, MUG09_07740.
  FMN <=> FAD. ATP + FMN <=> Diphosphate + FAD (R00161, EC 2.7.7.2). Catalysed by riboflavin kinase / FMN adenylyltransferase: MUG09_01970, MUG09_07740.
  Adenylyl-[sulfur-carrier protein] <=> Thiocarboxy-[sulfur-carrier protein]. [Enzyme]-S-sulfanylcysteine + Adenylyl-[sulfur-carrier protein] + Reduced acceptor <=> AMP + Thiocarboxy-[sulfur-carrier protein] + [Enzyme]-cysteine + Acceptor (R07461, EC 2.8.1.4). Catalysed by tRNA uracil 4-sulfurtransferase: thiI (MUG09_07395).
  1,4-Dihydroxy-2-naphthoate + all-trans-Polyprenyl diphosphate <=> Demethylmenaquinol. all-trans-Polyprenyl diphosphate + 1,4-Dihydroxy-2-naphthoate <=> Demethylmenaquinol + Diphosphate + CO2 (R10757, EC 2.5.1.74). Catalysed by 1,4-dihydroxy-2-naphthoate polyprenyltransferase: MUG09_09065.
  D-Glucuronate <=> L-Gulonate. L-Gulonate + NADP+ <=> D-Glucuronate + NADPH + H+ (R01481, EC 1.1.1.2). Catalysed by alcohol dehydrogenase (NADP+): MUG09_12215.
  Xylitol <=> D-Xylulose. Xylitol + NAD+ <=> D-Xylulose + NADH + H+ (R01896, EC 1.1.1.14). Catalysed by L-iditol 2-dehydrogenase: MUG09_02805.
  D-Xylulose <=> D-Xylulose 5-phosphate. ATP + D-Xylulose <=> ADP + D-Xylulose 5-phosphate (R01639, EC 2.7.1.17). Catalysed by xylulokinase: xylB (MUG09_05180), MUG09_08595.
  N-Succinyl-2-L-amino-6-oxoheptanedioate <=> N-Succinyl-LL-2,6-diaminoheptanedioate. N-Succinyl-LL-2,6-diaminoheptanedioate + 2-Oxoglutarate <=> N-Succinyl-2-L-amino-6-oxoheptanedioate + L-Glutamate (R04475, EC 2.6.1.17). Catalysed by acetylornithine/N-succinyldiaminopimelate aminotransferase: MUG09_00610.
  Nicotinate D-ribonucleotide <=> Deamino-NAD+. ATP + Nicotinate D-ribonucleotide <=> Diphosphate + Deamino-NAD+ (R03005, EC 2.7.7.18). Catalysed by nicotinate-nucleotide adenylyltransferase: nadD (MUG09_10590).
  Deamino-NAD+ <=> NAD+. ATP + Deamino-NAD+ + L-Glutamine + H2O <=> AMP + Diphosphate + NAD+ + L-Glutamate (R00257, EC 6.3.5.1). Catalysed by NAD+ synthase (glutamine-hydrolysing): MUG09_04685.
  ADP <=> dADP. dADP + Thioredoxin disulfide + H2O <=> Thioredoxin + ADP (R02017, EC 1.17.4.1). Catalysed by ribonucleoside-diphosphate reductase alpha chain: MUG09_00315.
  GDP <=> dGDP. dGDP + Thioredoxin disulfide + H2O <=> GDP + Thioredoxin (R02019, EC 1.17.4.1). Catalysed by ribonucleoside-diphosphate reductase alpha chain: MUG09_00315.
  CDP <=> dCDP. dCDP + Thioredoxin disulfide + H2O <=> Thioredoxin + CDP (R02024, EC 1.17.4.1). Catalysed by ribonucleoside-diphosphate reductase alpha chain: MUG09_00315.
  L-Leucine <=> 4-Methyl-2-oxopentanoate. L-Leucine + 2-Oxoglutarate <=> 4-Methyl-2-oxopentanoate + L-Glutamate (R01090, EC 2.6.1.42). Catalysed by branched-chain amino acid aminotransferase: MUG09_04815, MUG09_05760.
  4-Methyl-2-oxopentanoate + Thiamin diphosphate <=> 3-Methyl-1-hydroxybutyl-ThPP + CO2 (R07601, EC 1.2.4.4). Catalysed by 2-oxoisovalerate dehydrogenase E1 component: MUG09_03870, MUG09_12265.
  3-Methyl-1-hydroxybutyl-ThPP + Enzyme N6-(lipoyl)lysine <=> [Dihydrolipoyllysine-residue (2-methylpropanoyl)transferase] S-(3-methylbutanoyl)dihydrolipoyllysine + Thiamin diphosphate (R07602, EC 1.2.4.4). Catalysed by 2-oxoisovalerate dehydrogenase E1 component: MUG09_03870, MUG09_12265.
  D-Fructose 6-phosphate <=> D-Mannose 6-phosphate. D-Mannose 6-phosphate <=> D-Fructose 6-phosphate (R00772, EC 5.3.1.8). Catalysed by mannose-6-phosphate isomerase: manA (MUG09_04980).
  Oxaloacetate <=> L-Aspartate. L-Aspartate + 2-Oxoglutarate <=> Oxaloacetate + L-Glutamate (R00355, EC 2.6.1.1). Catalysed by aspartate aminotransferase: MUG09_10840.
  Anthraniloyl-CoA <=> 2-Methylquinolin-4-ol. Anthraniloyl-CoA + 2 Malonyl-CoA <=> 2-Methylquinolin-4-ol + 3 CO2 + 3 CoA (R12049, EC 2.3.1.-). Catalysed by acyl carrier protein: acpP (MUG09_07325).
  Indoleglycerol phosphate <=> Indole. Indoleglycerol phosphate <=> Indole + D-Glyceraldehyde 3-phosphate (R02340, EC 4.2.1.20). Catalysed by tryptophan synthase beta chain: trpB (MUG09_12100).
  2-Dehydropantoate <=> (R)-Pantoate. (R)-Pantoate + NADP+ <=> 2-Dehydropantoate + NADPH + H+ (R02472, EC 1.1.1.169). Catalysed by 2-dehydropantoate 2-reductase: MUG09_13650, MUG09_14535.
  CO2 <=> CO. CO + H2O + 2 Oxidized ferredoxin <=> CO2 + 2 Reduced ferredoxin + 2 H+ (R07157, EC 1.2.7.4). Catalysed by anaerobic carbon-monoxide dehydrogenase iron sulfur subunit: MUG09_00545.
  5,10-Methylenetetrahydrofolate <=> 5-Methyltetrahydrofolate. 5-Methyltetrahydrofolate + NAD+ <=> 5,10-Methylenetetrahydrofolate + NADH + H+ (R07168, EC 1.5.1.54). Catalysed by methylenetetrahydrofolate reductase (NADH): metF (MUG09_00180).
  2-Oxo-3-hydroxy-4-phosphobutanoate <=> O-Phospho-4-hydroxy-L-threonine. O-Phospho-4-hydroxy-L-threonine + 2-Oxoglutarate <=> 2-Oxo-3-hydroxy-4-phosphobutanoate + L-Glutamate (R05085, EC 2.6.1.52). Catalysed by phosphoserine aminotransferase: serC.
  O-Phospho-4-hydroxy-L-threonine <=> 2-Amino-3-oxo-4-phosphonooxybutyrate. O-Phospho-4-hydroxy-L-threonine + NAD+ <=> 2-Amino-3-oxo-4-phosphonooxybutyrate + NADH + H+ (R05681, EC 1.1.1.262). Catalysed by 4-hydroxythreonine-4-phosphate dehydrogenase: MUG09_15925.
  2-Amino-3-oxo-4-phosphonooxybutyrate <=> 3-Amino-2-oxopropyl phosphate. 2-Amino-3-oxo-4-phosphonooxybutyrate <=> 3-Amino-2-oxopropyl phosphate + CO2 (R07406, EC 1.1.1.262). Catalysed by 4-hydroxythreonine-4-phosphate dehydrogenase: MUG09_15925.
  Thiamin monophosphate <=> Thiamine. Thiamin monophosphate + H2O <=> Thiamine + Orthophosphate (R02135, EC 3.1.3.1, 3.1.3.100). Catalysed by alkaline phosphatase: MUG09_14190; ribosome biogenesis GTPase / thiamine phosphate phosphatase: rsgA (MUG09_05535), rsgA (MUG09_08095).
  Thiamine <=> Thiamin diphosphate. ATP + Thiamine <=> AMP + Thiamin diphosphate (R00619, EC 2.7.6.2). Catalysed by thiamine pyrophosphokinase: MUG09_07530.
  2-trans,6-trans-Farnesal <=> Farnesoic acid. 2-trans,6-trans-Farnesal + NAD+ + H2O <=> Farnesoic acid + NADH + H+ (R08146, EC 1.2.1.3). Catalysed by aldehyde dehydrogenase (NAD+): MUG09_02840, MUG09_06950.
  Uracil <=> 5,6-Dihydrouracil. 5,6-Dihydrouracil + NAD+ <=> Uracil + NADH + H+ (R00977, EC 1.3.1.1). Catalysed by dihydropyrimidine dehydrogenase (NAD+) subunit PreA: MUG09_11335, MUG09_13735.
  5,6-Dihydrouracil <=> 3-Ureidopropionate. 5,6-Dihydrouracil + H2O <=> 3-Ureidopropionate (R02269, EC 3.5.2.2). Catalysed by dihydropyrimidinase: hydA (MUG09_11580).
  Thymine <=> (R)-5,6-Dihydrothymine. (R)-5,6-Dihydrothymine + NAD+ <=> Thymine + NADH + H+ (R11026, EC 1.3.1.1). Catalysed by dihydropyrimidine dehydrogenase (NAD+) subunit PreA: MUG09_11335, MUG09_13735.
  (R)-5,6-Dihydrothymine <=> (R)-3-Ureidoisobutyrate. (R)-5,6-Dihydrothymine + H2O <=> (R)-3-Ureidoisobutyrate (R03055, EC 3.5.2.2). Catalysed by dihydropyrimidinase: hydA.
  D-Glucose 1-phosphate <=> ADP-glucose. ATP + D-Glucose 1-phosphate <=> Diphosphate + ADP-glucose (R00948, EC 2.7.7.27). Catalysed by glucose-1-phosphate adenylyltransferase: MUG09_10200.
  ADP-glucose <=> Amylose. ADP-glucose + Amylose <=> ADP + Amylose (R02421, EC 2.4.1.21). Catalysed by starch synthase: MUG09_10195.
  (Gal)1 (GlcNAc)2 (S)1 <=> (Gal)1 (GlcNAc)1 (S)1. G13074 + H2O <=> G01391 + N-Acetyl-D-glucosamine (R07809, EC 3.2.1.52). Catalysed by hexosaminidase: MUG09_09830.
  (Gal)1 (GlcNAc)2 (S)2 <=> (Gal)1 (GlcNAc)1 (S)1. G13073 + H2O <=> G01391 + N-Acetyl-D-glucosamine 6-sulfate (R07810, EC 3.2.1.52). Catalysed by hexosaminidase: MUG09_09830.
  S-Adenosyl-L-homocysteine <=> S-Ribosyl-L-homocysteine. S-Adenosyl-L-homocysteine + H2O <=> S-Ribosyl-L-homocysteine + Adenine (R00194, EC 3.2.2.9). Catalysed by adenosylhomocysteine nucleosidase: MUG09_11480.
  Dihydroisopentenyldehydrorhodopin <=> Isopentenyldehydrorhodopin. Dihydroisopentenyldehydrorhodopin + Acceptor <=> Isopentenyldehydrorhodopin + Reduced acceptor (R12708, EC 1.3.99.37). Catalysed by 1-hydroxy-2-isopentenylcarotenoid 3,4-desaturase: crtI (MUG09_14445).
  Dihydrobisanhydrobacterioruberin <=> Bisanhydrobacterioruberin. Dihydrobisanhydrobacterioruberin + Acceptor <=> Bisanhydrobacterioruberin + Reduced acceptor (R12709, EC 1.3.99.37). Catalysed by 1-hydroxy-2-isopentenylcarotenoid 3,4-desaturase: crtI.
  Ammonia <=> L-Glutamine. ATP + L-Glutamate + Ammonia <=> ADP + Orthophosphate + L-Glutamine (R00253, EC 6.3.1.2). Catalysed by glutamine synthetase: MUG09_00530, MUG09_00565, MUG09_06600.
  Indoleglycerol phosphate <=> L-Tryptophan. L-Serine + Indoleglycerol phosphate <=> L-Tryptophan + D-Glyceraldehyde 3-phosphate + H2O (R02722, EC 4.2.1.20). Catalysed by tryptophan synthase beta chain: trpB.
  (2R)-3-Sulfolactate <=> 3-Sulfopyruvate. (2R)-3-Sulfolactate + NAD+ <=> 3-Sulfopyruvate + NADH + H+ (R07136, EC 1.1.1.337). Catalysed by L-2-hydroxycarboxylate dehydrogenase (NAD+): MUG09_03720, MUG09_13845.
  D-Glyceraldehyde <=> D-Glycerate. D-Glyceraldehyde + H2O + Oxidized ferredoxin <=> D-Glycerate + H+ + Reduced ferredoxin (R08571, EC 1.2.7.5). Catalysed by aldehyde:ferredoxin oxidoreductase: MUG09_14930.
  L-Aspartate 4-semialdehyde <=> L-2,4-Diaminobutanoate. L-Glutamate + L-Aspartate 4-semialdehyde <=> 2-Oxoglutarate + L-2,4-Diaminobutanoate (R06977, EC 2.6.1.76). Catalysed by diaminobutyrate-2-oxoglutarate transaminase: MUG09_08825.
  L-Tyrosine <=> 3-(4-Hydroxyphenyl)pyruvate. L-Tyrosine + 2-Oxoglutarate <=> 3-(4-Hydroxyphenyl)pyruvate + L-Glutamate (R00734, EC 2.6.1.1, 2.6.1.9). Catalysed by aspartate aminotransferase: MUG09_10840; histidinol-phosphate aminotransferase: hisC.
  L-Xylulose 5-phosphate <=> L-Ribulose 5-phosphate. L-Ribulose 5-phosphate <=> L-Xylulose 5-phosphate (R03244, EC 5.1.3.22). Catalysed by L-ribulose-5-phosphate 3-epimerase: MUG09_12840.
  L-Ribulose 5-phosphate <=> D-Xylulose 5-phosphate (R05850, EC 5.1.3.4). Catalysed by L-ribulose-5-phosphate 4-epimerase: MUG09_06935.
  L-Serine <=> Pyruvate. L-Serine <=> Pyruvate + Ammonia (R00220, EC 4.3.1.17). Catalysed by L-serine dehydratase: MUG09_00205.
  3-Aminopropanal <=> beta-Alanine. 3-Aminopropanal + NAD+ + H2O <=> beta-Alanine + NADH + H+ (R00904, EC 1.2.1.3). Catalysed by aldehyde dehydrogenase (NAD+): MUG09_02840, MUG09_06950.
  UDP-N-acetyl-alpha-D-glucosamine <=> UDP-N-acetyl-2-amino-2-deoxy-D-glucuronate. UDP-N-acetyl-alpha-D-glucosamine + 2 NAD+ + H2O <=> UDP-N-acetyl-2-amino-2-deoxy-D-glucuronate + 2 NADH + 2 H+ (R00421, EC 1.1.1.136). Catalysed by UDP-N-acetyl-D-glucosamine dehydrogenase: MUG09_01415, MUG09_02070.
  1D-myo-Inositol 3-phosphate <=> myo-Inositol. 1D-myo-Inositol 3-phosphate + H2O <=> myo-Inositol + Orthophosphate (R01187, EC 3.1.3.25). Catalysed by myo-inositol-1(or 4)-monophosphatase: MUG09_06895, MUG09_10810, MUG09_14280, MUG09_16180.
  L-Arginine <=> Agmatine. L-Arginine <=> Agmatine + CO2 (R00566, EC 4.1.1.19). Catalysed by arginine decarboxylase: speA (MUG09_08290).
  N4-Acetylaminobutanal <=> 4-Acetamidobutanoate. N4-Acetylaminobutanal + NAD+ + H2O <=> 4-Acetamidobutanoate + NADH + H+ (R05050, EC 1.2.1.3). Catalysed by aldehyde dehydrogenase (NAD+): MUG09_02840, MUG09_06950.
  1-Acyl-sn-glycerol 3-phosphate <=> Phosphatidate. Phosphatidate + CoA <=> 1-Acyl-sn-glycerol 3-phosphate + Acyl-CoA (R02241, EC 2.3.1.51). Catalysed by 1-acyl-sn-glycerol-3-phosphate acyltransferase: MUG09_04155, MUG09_04830, MUG09_08200, MUG09_09490.
  2,5-Dioxopentanoate <=> 2-Oxoglutarate. 2,5-Dioxopentanoate + NADP+ + H2O <=> 2-Oxoglutarate + NADPH + H+ (R00264, EC 1.2.1.3). Catalysed by aldehyde dehydrogenase (NAD+): MUG09_02840, MUG09_06950.
  (S)-1-Pyrroline-5-carboxylate <=> L-Proline. L-Proline + NAD+ <=> (S)-1-Pyrroline-5-carboxylate + NADH + H+ (R01248, EC 1.5.1.2). Catalysed by pyrroline-5-carboxylate reductase: proC.
  1,6-Anhydro-N-acetyl-beta-muramate <=> N-Acetylmuramic acid 6-phosphate. ATP + 1,6-Anhydro-N-acetyl-beta-muramate + H2O <=> ADP + N-Acetylmuramic acid 6-phosphate (R12755, EC 2.7.1.170). Catalysed by anhydro-N-acetylmuramic acid kinase: MUG09_05710.
  Chorismate <=> Prephenate (R01715, EC 5.4.99.5). Catalysed by chorismate mutase: aroH (MUG09_07540).
  Phenylpyruvate <=> L-Phenylalanine. L-Phenylalanine + 2-Oxoglutarate <=> Phenylpyruvate + L-Glutamate (R00694, EC 2.6.1.1, 2.6.1.9). Catalysed by aspartate aminotransferase: MUG09_10840; histidinol-phosphate aminotransferase: hisC.
  alpha-D-Glucose 6-phosphate <=> D-Glucose 1-phosphate. D-Glucose 1-phosphate <=> alpha-D-Glucose 6-phosphate (R00959, EC 5.4.2.2). Catalysed by phosphoglucomutase: MUG09_10680, MUG09_11490.
  Digalacturonate <=> D-Galacturonate. Digalacturonate + H2O <=> 2 D-Galacturonate (R07413, EC 3.2.1.67). Catalysed by galacturan 1,4-alpha-galacturonidase: MUG09_14065.
  Phosphatidate <=> CDP-diacylglycerol. CTP + Phosphatidate <=> Diphosphate + CDP-diacylglycerol (R01799, EC 2.7.7.41). Catalysed by phosphatidate cytidylyltransferase: MUG09_06805.
  UDP-2-acetamido-4-dehydro-2,6-dideoxyglucose <=> UDP-2-acetamido-4-amino-2,4,6-trideoxy-D-galactose. UDP-2-acetamido-4-dehydro-2,6-dideoxyglucose + L-Glutamate <=> UDP-2-acetamido-4-amino-2,4,6-trideoxy-D-galactose + 2-Oxoglutarate (R13442, EC 2.6.1.-). Catalysed by UDP-4-amino-4,6-dideoxy-N-acetyl-beta-L-altrosamine / UDP-2-acetamido-4-dehydro-2,6-dideoxyglucose transaminase: MUG09_01400.
  Hexadecanoic acid <=> Palmitoyl-CoA. ATP + Hexadecanoic acid + CoA <=> AMP + Palmitoyl-CoA + Diphosphate (R01280, EC 6.2.1.3). Catalysed by long-chain-fatty-acid---CoA ligase: MUG09_04960, MUG09_09750, MUG09_09765, MUG09_09840, MUG09_10420.
  Ubiquinone + NADH + H+ => Ubiquinol + NAD+. Ubiquinone + NADH + H+ + 4 H+ <=> Ubiquinol + NAD+ + 4 H+ (R11945, EC 7.1.1.2). Catalysed by NADH-quinone oxidoreductase subunit E: MUG09_08975; NADH-quinone oxidoreductase subunit F: MUG09_08970, MUG09_12695.
  D-Ribose 5-phosphate <=> 5-Phospho-alpha-D-ribose 1-diphosphate. ATP + D-Ribose 5-phosphate <=> AMP + 5-Phospho-alpha-D-ribose 1-diphosphate (R01049, EC 2.7.6.1). Catalysed by ribose-phosphate pyrophosphokinase: prs (MUG09_10845).
  ADP + Orthophosphate <=> ATP + H2O. ATP + H2O <=> ADP + Orthophosphate (R00086, EC 3.6.1.15). Catalysed by nucleoside-triphosphatase: MUG09_06885.
  2-Oxoadipate <=> Glutaryl-CoA. 2-Oxoadipate + CoA + NAD+ <=> Glutaryl-CoA + CO2 + NADH + H+ (R01933, EC 1.2.1.-). Catalysed by dihydrolipoyl dehydrogenase: lpdA.
  Malonyl-[acyl-carrier protein] + Hexadecanoyl-[acp] <=> 3-Oxostearoyl-[acp]. Hexadecanoyl-[acp] + Malonyl-[acyl-carrier protein] <=> 3-Oxostearoyl-[acp] + Acyl-carrier protein + CO2 (R07762, EC 2.3.1.179). Catalysed by 3-oxoacyl-[acyl-carrier-protein] synthase II: fabF.
  3-Oxostearoyl-[acp] <=> (3R)-3-Hydroxyoctadecanoyl-[acyl-carrier protein]. 3-Oxostearoyl-[acp] + NADPH + H+ <=> (3R)-3-Hydroxyoctadecanoyl-[acyl-carrier protein] + NADP+ (R07763, EC 1.1.1.100). Catalysed by 3-oxoacyl-[acyl-carrier protein] reductase: fabG, MUG09_09285, MUG09_13870, MUG09_16025.
  (3R)-3-Hydroxyoctadecanoyl-[acyl-carrier protein] <=> (2E)-Octadecenoyl-[acp]. (3R)-3-Hydroxyoctadecanoyl-[acyl-carrier protein] <=> (2E)-Octadecenoyl-[acp] + H2O (R07764, EC 2.3.1.-, 4.2.1.-). Catalysed by 3-hydroxyacyl-[acyl-carrier-protein] dehydratase: fabZ.
  Octanoic acid <=> [Lipoyl-carrier protein E2]-N6-octanoyl-L-lysine. ATP + Octanoic acid + Lipoyl-carrier protein E2 <=> [Lipoyl-carrier protein E2]-N6-octanoyl-L-lysine + AMP + Diphosphate (R12429, EC 6.3.1.20). Catalysed by lipoate---protein ligase: MUG09_04490.
  Retinol <=> Retinal. Retinol + NAD+ <=> Retinal + NADH + H+ (R02124, EC 1.1.1.1). Catalysed by alcohol dehydrogenase: MUG09_03125.
  CoA <=> Acyl-carrier protein. CoA + Apo-[acyl-carrier protein] <=> Adenosine 3',5'-bisphosphate + Acyl-carrier protein (R01625, EC 2.7.8.7). Catalysed by holo-[acyl-carrier protein] synthase: acpS (MUG09_12595).
  Crotonoyl-CoA <=> Butanoyl-CoA. Butanoyl-CoA + NAD+ <=> Crotonoyl-CoA + NADH + H+ (R01171, EC 1.3.1.44). Catalysed by enoyl-[acyl-carrier protein] reductase / trans-2-enoyl-CoA reductase (NAD+): MUG09_02580.
  Propanoyl-CoA <=> Propanoyl phosphate. Propanoyl-CoA + Orthophosphate <=> Propanoyl phosphate + CoA (R00921, EC 2.3.1.8). Catalysed by phosphate acetyltransferase: pta.
  Fumarate <=> L-Aspartate. L-Aspartate <=> Fumarate + Ammonia (R00490, EC 4.3.1.1). Catalysed by aspartate ammonia-lyase: aspA (MUG09_13340).
  L-Glutamate <=> L-Glutamine. L-Glutamine + H2O <=> L-Glutamate + Ammonia (R00256, EC 6.3.5.5). Catalysed by carbamoyl-phosphate synthase large subunit: carB; carbamoyl-phosphate synthase small subunit: carA.
  2-Oxoglutarate <=> L-Glutamate. 2 L-Glutamate + NADP+ <=> L-Glutamine + 2-Oxoglutarate + NADPH + H+ (R00114, EC 1.4.1.13). Catalysed by glutamate synthase (NADPH) small chain: gltA.
  2-Hydroxy-3-oxopropanoate <=> 2-Dehydro-3-deoxy-D-glucarate. 2-Hydroxy-3-oxopropanoate + Pyruvate <=> 2-Dehydro-3-deoxy-D-glucarate (R03277, EC 4.1.2.20). Catalysed by 2-dehydro-3-deoxyglucarate aldolase: MUG09_04235, MUG09_14485.
  (4R)-4-Hydroxy-2-oxoglutarate <=> L-erythro-4-Hydroxyglutamate. L-erythro-4-Hydroxyglutamate + 2-Oxoglutarate <=> (4R)-4-Hydroxy-2-oxoglutarate + L-Glutamate (R05052, EC 2.6.1.1). Catalysed by aspartate aminotransferase: MUG09_10840.
  Pyridoxine <=> Pyridoxine phosphate. ATP + Pyridoxine <=> ADP + Pyridoxine phosphate (R01909, EC 2.7.1.35). Catalysed by pyridoxine kinase: MUG09_11485.
  Hydroxypyruvate <=> 2-Hydroxy-3-oxopropanoate (R01394, EC 5.3.1.22). Catalysed by hydroxypyruvate isomerase: MUG09_02890, MUG09_13715.
  Glycine <=> L-2-Amino-3-oxobutanoic acid. Acetyl-CoA + Glycine <=> CoA + L-2-Amino-3-oxobutanoic acid (R00371, EC 2.3.1.29). Catalysed by glycine C-acetyltransferase: MUG09_11515.
  Glycine <=> L-Threonine. L-Threonine <=> Glycine + Acetaldehyde (R00751, EC 4.1.2.48). Catalysed by threonine aldolase: MUG09_12185.
  Ammonia <=> Hydroxylamine. Ammonia + NAD+ + H2O <=> Hydroxylamine + NADH + H+ (R00143, EC 1.7.99.1). Catalysed by hydroxylamine reductase: hcp (MUG09_04740).
  Ammonia <=> Carbamoyl phosphate. ATP + Ammonia + HCO3- <=> ADP + Carbamoyl phosphate + H2O (R00150, EC 2.7.2.2). Catalysed by carbamate kinase: arcC (MUG09_09250).
  Acetaldehyde <=> Acetate. Acetaldehyde + NAD+ + H2O <=> Acetate + NADH + H+ (R00710, EC 1.2.1.3). Catalysed by aldehyde dehydrogenase (NAD+): MUG09_02840, MUG09_06950.
  alpha-D-Ribose 1,2-cyclic phosphate 5-phosphate <=> D-Ribose 1,5-bisphosphate. alpha-D-Ribose 1,2-cyclic phosphate 5-phosphate + H2O <=> D-Ribose 1,5-bisphosphate (R10205, EC 3.1.4.55). Catalysed by phosphoribosyl 1,2-cyclic phosphate phosphodiesterase: MUG09_04705.
  (S)-Lactate <=> (R)-Lactate (R01450, EC 5.1.2.1). Catalysed by lactate racemase: larA (MUG09_02780), larA (MUG09_09155).
  Pyruvate <=> Acetyl-CoA. Acetyl-CoA + Formate <=> CoA + Pyruvate (R00212, EC 2.3.1.54). Catalysed by formate C-acetyltransferase: pflB (MUG09_05975).
  Pyruvate <=> (R)-Lactate. (R)-Lactate + NAD+ <=> Pyruvate + NADH + H+ (R00704, EC 1.1.1.28). Catalysed by D-lactate dehydrogenase: MUG09_04615.
  Pyruvate <=> L-Cysteine. L-Cysteine + H2O <=> Hydrogen sulfide + Pyruvate + Ammonia (R00782, EC 4.4.1.13). Catalysed by cysteine-S-conjugate beta-lyase: MUG09_12195.
  L-Cystine <=> Thiocysteine. L-Cystine + H2O <=> Pyruvate + Ammonia + Thiocysteine (R02408, EC 4.4.1.13). Catalysed by cysteine-S-conjugate beta-lyase: MUG09_12195.
  L-Cysteate <=> 3-Sulfopyruvate. L-Cysteate + 2-Oxoglutarate <=> 3-Sulfopyruvate + L-Glutamate (R02433, EC 2.6.1.1). Catalysed by aspartate aminotransferase: MUG09_10840.
  D-Alanine <=> D-Alanyl-D-alanine. ATP + 2 D-Alanine <=> ADP + Orthophosphate + D-Alanyl-D-alanine (R01150, EC 6.3.2.4). Catalysed by D-alanine-D-alanine ligase: MUG09_09910, MUG09_13770, MUG09_13785, MUG09_13790.
  3-Sulfinylpyruvate <=> 3-Sulfino-L-alanine. 3-Sulfino-L-alanine + 2-Oxoglutarate <=> 3-Sulfinylpyruvate + L-Glutamate (R02619, EC 2.6.1.1). Catalysed by aspartate aminotransferase: MUG09_10840.
  L-Cysteine + [Enzyme]-cysteine <=> [Enzyme]-S-sulfanylcysteine. [Enzyme]-cysteine + L-Cysteine <=> [Enzyme]-S-sulfanylcysteine + L-Alanine (R07460, EC 2.8.1.7). Catalysed by cysteine desulfurase: MUG09_07400, MUG09_14950.
  Mercaptopyruvate <=> L-Cysteine. L-Cysteine + 2-Oxoglutarate <=> Mercaptopyruvate + Glutamate (R00896, EC 2.6.1.1). Catalysed by aspartate aminotransferase: MUG09_10840.
  Methylglyoxal <=> Hydroxyacetone. Methylglyoxal + NADH + H+ <=> Hydroxyacetone + NAD+ (R10718, EC 1.1.1.-). Catalysed by methylglyoxal reductase: MUG09_15895.
  Phosphoenolpyruvate <=> Pyruvate. Nucleoside triphosphate + Pyruvate <=> NDP + Phosphoenolpyruvate (R02320, EC 2.7.1.40). Catalysed by pyruvate kinase: pyk.
  Oxaloacetate <=> Pyruvate. Oxaloacetate + 2 Sodium cation <=> Pyruvate + CO2 + 2 Sodium cation (R12212, EC 7.2.4.2). Catalysed by oxaloacetate decarboxylase (Na+ extruding) subunit gamma: MUG09_03235; carboxybiotin decarboxylase: MUG09_03040, MUG09_03225.
  Glyoxylate <=> Glycolate. Glycolate + NAD+ <=> Glyoxylate + NADH + H+ (R00717, EC 1.1.1.29). Catalysed by glycerate dehydrogenase: MUG09_00895.
  2-Oxoglutarate <=> Succinyl-CoA. 2-Oxoglutarate + CoA + NAD+ <=> Succinyl-CoA + CO2 + NADH + H+ (R08549, EC 1.2.1.105). Catalysed by dihydrolipoyl dehydrogenase: lpdA.
  5'-Methylthioadenosine <=> 5'-S-Methyl-5'-thioinosine. 5'-Methylthioadenosine + H2O <=> 5'-S-Methyl-5'-thioinosine + Ammonia (R09660, EC 3.5.4.31). Catalysed by 5-methylthioadenosine/S-adenosylhomocysteine deaminase: MUG09_03150, MUG09_10425.
  5'-S-Methyl-5'-thioinosine <=> S-Methyl-5-thio-D-ribose 1-phosphate. 5'-S-Methyl-5'-thioinosine + Orthophosphate <=> Hypoxanthine + S-Methyl-5-thio-D-ribose 1-phosphate (R09668, EC 2.4.2.44). Catalysed by 5'-methylthioinosine phosphorylase: MUG09_08500, MUG09_09655.
  Succinate semialdehyde <=> 2,4-Dihydroxyhept-2-enedioate. Succinate semialdehyde + Pyruvate <=> 2,4-Dihydroxyhept-2-enedioate (R01647, EC 4.1.2.52). Catalysed by 4-hydroxy-2-oxoheptanedioate aldolase: MUG09_04450.
  (S)-Methylmalonate semialdehyde <=> Methylmalonate. (S)-Methylmalonate semialdehyde + NAD+ + H2O <=> Methylmalonate + NADH + H+ (R03869, EC 1.2.1.3). Catalysed by aldehyde dehydrogenase (NAD+): MUG09_02840, MUG09_06950.
  Mandelonitrile <=> Prunasin. Prunasin + H2O <=> Mandelonitrile + D-Glucose (R02558, EC 3.2.1.21). Catalysed by beta-glucosidase: MUG09_01035, MUG09_04570; beta-glucosidase: MUG09_06585.
  Prunasin <=> Amygdalin. Prunasin + D-Glucose <=> Amygdalin + H2O (R02985, EC 3.2.1.21). Catalysed by beta-glucosidase: MUG09_01035, MUG09_04570; beta-glucosidase: MUG09_06585.
  Quercetin <=> Isoquercitrin. Isoquercitrin + H2O <=> Quercetin + beta-D-Glucose (R13065, EC 3.2.1.21). Catalysed by beta-glucosidase: MUG09_01035, MUG09_04570; beta-glucosidase: MUG09_06585.
